# Cardiolipin Biosynthesis CL(13:0/a-13:0/i-17:0/i-20:0) (SMP0623675)

Organism: Rattus norvegicus
Category: Metabolite Pathway / Metabolic
Propagated by homology from SMP0196383

## Description
Cardiolipin (CL) is an important component of the inner mitochondrial membrane where it constitutes about 20% of the total lipid composition. It is essential for the optimal function of numerous enzymes that are involved in mitochondrial energy metabolism (Wikipedia). Cardiolipin biosynthesis occurs mainly in the mitochondria, but there also exists an alternative synthesis route for CDP-diacylglycerol that takes place in the endoplasmic reticulum. This second route may supplement this pathway. All membrane-localized enzymes are coloured dark green in the image. First, dihydroxyacetone phosphate (or glycerone phosphate) from glycolysis is used by the cytosolic enzyme glycerol-3-phosphate dehydrogenase [NAD(+)] to synthesize sn-glycerol 3-phosphate. Second, the mitochondrial outer membrane enzyme glycerol-3-phosphate acyltransferase esterifies an acyl-group to the sn-1 position of sn-glycerol 3-phosphate to form 1-acyl-sn-glycerol 3-phosphate (lysophosphatidic acid or LPA). Third, the enzyme 1-acyl-sn-glycerol-3-phosphate acyltransferase converts LPA into phosphatidic acid (PA or 1,2-diacyl-sn-glycerol 3-phosphate) by esterifying an acyl-group to the sn-2 position of the glycerol backbone. PA is then transferred to the inner mitochondrial membrane to continue cardiolipin synthesis. Fourth, magnesium-dependent phosphatidate cytidylyltransferase catalyzes the conversion of PA into CDP-diacylglycerol. Fifth, CDP-diacylglycerol--glycerol-3-phosphate 3-phosphatidyltransferase synthesizes phosphatidylglycerophosphate (PGP). Sixth, phosphatidylglycerophosphatase and protein-tyrosine phosphatase dephosphorylates PGP to form phosphatidylglycerol (PG). Last, cardiolipin synthase catalyzes the synthesis of cardiolipin by transferring a phosphatidyl group from a second CDP-diacylglycerol to PG. It requires a divalent metal cation cofactor.

## References
PMID 15057822, PMID 22673903, PMID 15489334, PMID 15632090